Glycine, serine, alanine, and threonine metabolism in Staphylococcus aureus subsp aureus CGS03
Subsystem of AGORA2 Staphylococcus aureus subsp aureus CGS03, a genome-scale metabolic model of Staphylococcus aureus subsp aureus CGS03, version 2.01. It holds 22 reactions and 23 genes.

1. aspartate kinase, irreversible (ASPKi)
   L-aspartate + ATP => 4-Phospho-L-aspartate + ADP  (cytosol)
   Genes: 543540.3.169.peg or 543540.3.233.peg

2. aspartate-semialdehyde dehydrogenase (ASAD), EC 1.2.1.11
   L-Aspartate 4-semialdehyde + NADP+ + phosphate <=> 4-Phospho-L-aspartate + H+ + NADPH  (cytosol)
   Genes: 543540.3.234_2.peg

3. choline dehydrogenase (CHOLD), EC 1.1.1.-, 1.1.1.1
   Choline + NAD+ => betaine aldehyde + H+ + NADH  (cytosol)
   Genes: CGSSA03_RS17305

4. betaine-aldehyde dehydrogenase (BETALDHx), EC 1.2.1.8
   betaine aldehyde + H2O + NAD+ => glycine betaine + 2 H+ + NADH  (cytosol)
   Genes: CGSSA03_RS17300

5. betaine-aldehyde dehydrogenase (BETALDHy), EC 1.2.1.8
   betaine aldehyde + H2O + NADP+ => glycine betaine + 2 H+ + NADPH  (cytosol)
   Genes: CGSSA03_RS17300

6. glycerate dehydrogenase (GLYD), EC 1.1.1.29
   H+ + 3-hydroxypyruvate + NADH <=> D-glycerate + NAD+  (cytosol)
   Genes: CGSSA03_RS22905 or CGSSA03_RS20370

7. Glycerate dehydrogenase (NADP) (GLYDy), EC 1.1.1.79, 1.1.1.81
   H+ + 3-hydroxypyruvate + NADPH <=> D-glycerate + NADP+  (cytosol)
   Genes: CGSSA03_RS22905 or CGSSA03_RS20370

8. homoserine dehydrogenase (NADH) (HSDx), EC 1.1.1.3
   L-homoserine + NAD+ <=> L-Aspartate 4-semialdehyde + H+ + NADH  (cytosol)
   Genes: 543540.3.170.peg

9. homoserine dehydrogenase (NADPH) (HSDy), EC 1.1.1.3
   L-homoserine + NADP+ <=> L-Aspartate 4-semialdehyde + H+ + NADPH  (cytosol)
   Genes: 543540.3.170.peg

10. homoserine kinase (HSK), EC 2.7.1.39
   ATP + L-homoserine => ADP + H+ + O-phosphonato-L-homoserine(2-)  (cytosol)
   Genes: 543540.3.172_6.peg

11. Threonine Synthase (THRS), EC 4.2.3.1
   H2O + O-phosphonato-L-homoserine(2-) => phosphate + L-threonine  (cytosol)
   Genes: 543540.3.171.peg

12. Threonine aldolase (THRAi)
   L-threonine => Acetaldehyde + Glycine  (cytosol)
   Genes: 543540.3.158.peg

13. glycine-cleavage complex (GCCa), EC 1.4.4.2
   Glycine + H+ + Lipoylprotein => S-Aminomethyldihydrolipoylprotein + CO2  (cytosol)
   Genes: CGSSA03_RS22180 or CGSSA03_RS22185

14. glycine cleavage complex (GCCb), EC 2.1.2.10
   S-Aminomethyldihydrolipoylprotein + 5,6,7,8-Tetrahydrofolate => Dihydrolipolprotein + 5,10-Methylenetetrahydrofolate + Ammonium  (cytosol)
   Genes: CGSSA03_RS26345 and CGSSA03_RS22190

15. glycine-cleavage complex (GCCc), EC 1.8.1.4
   Dihydrolipolprotein + NAD+ => H+ + Lipoylprotein + NADH  (cytosol)
   Genes: (CGSSA03_RS26345 and unknown gene) or (CGSSA03_RS22185 and CGSSA03_RS22180 and CGSSA03_RS26345)

16. Glycine Hydroxymethyltransferase, Reversible (GHMT2r), EC 2.1.2.1
   L-serine + 5,6,7,8-Tetrahydrofolate <=> Glycine + H2O + 5,10-Methylenetetrahydrofolate  (cytosol)
   Genes: 543540.3.2217.peg

17. glycine C-acetyltransferase irreversible (GLYATi)
   Acetyl-CoA + Glycine => L-2-amino-3-oxobutanoic acid + CoA  (cytosol)
   Genes: 543540.3.2174_4.peg

18. L-threonine dehydrogenase (THRD), EC 1.1.1.103
   NAD+ + L-threonine => L-2-amino-3-oxobutanoic acid + H+ + NADH  (cytosol)
   Genes: 543540.3.2177.peg

19. L-Threonine Deaminase (THRD_L), EC 4.3.1.19
   L-threonine => 2-Oxobutanoate + Ammonium  (cytosol)
   Genes: 543540.3.1863_2.peg or 543540.3.2291_3.peg

20. 3-Phospho-D-glycerateNAD+ 2-oxidoreductase (PGCDr), EC 1.1.1.95
   3-Phospho-D-glycerate + NAD+ <=> 3-phosphonatooxypyruvate(3-) + H+ + NADH  (cytosol)
   Genes: CGSSA03_RS19015

21. Phosphoserine Transaminase (PSERT), EC 2.6.1.52
   3-phosphonatooxypyruvate(3-) + L-glutamate => 2-Oxoglutarate + O-Phospho-L-serine  (cytosol)
   Genes: 543540.3.591_3.peg

22. Phosphoserine Phosphatase (L-Serine) (PSP_L), EC 3.1.3.3
   H2O + O-Phospho-L-serine => phosphate + L-serine  (cytosol)
   Genes: 543540.3.589_4.peg